Pathway: Metabolic pathways - Burkholderia thailandensis H0587 (part 4 of 9)
KEGG pathway btz01100
Organism: Burkholderia thailandensis H0587 (Prokaryotes > Bacteria > Betaproteobacteria > Burkholderia)
Genes are placed on KEGG's reference pathway by orthology. The organism may not use every step.

## dTDP-L-Rha biosynthesis, Glc-1P => dTDP-L-Rha (module M00793, complete in this genome)
1) D-Glucose 1-phosphate <=> dTDP-glucose. dTTP + D-Glucose 1-phosphate <=> Diphosphate + dTDP-glucose (R02328, EC 2.7.7.24). Catalysed by glucose-1-phosphate thymidylyltransferase: rfbA (BTL_1143).
2) dTDP-glucose <=> dTDP-4-oxo-6-deoxy-D-glucose. dTDP-glucose <=> dTDP-4-oxo-6-deoxy-D-glucose + H2O (R06513, EC 4.2.1.46). Catalysed by dTDP-glucose 4,6-dehydratase: rfbB (BTL_1142).
3) dTDP-4-oxo-6-deoxy-D-glucose <=> dTDP-4-dehydro-beta-L-rhamnose (R06514, EC 5.1.3.13). Catalysed by dTDP-4-dehydrorhamnose 3,5-epimerase: rfbC (BTL_1144).
4) dTDP-4-dehydro-beta-L-rhamnose <=> dTDP-L-rhamnose. dTDP-L-rhamnose + NADP+ <=> dTDP-4-dehydro-beta-L-rhamnose + NADPH + H+ (R02777, EC 1.1.1.133). Catalysed by dTDP-4-dehydrorhamnose reductase: rfbD (BTL_1145).

## Lipoic acid biosynthesis, plants and bacteria, octanoyl-ACP => dihydrolipoyl-E2/H (module M00881, complete in this genome)
1) Octanoyl-[acp] <=> [Lipoyl-carrier protein E2]-N6-octanoyl-L-lysine. Octanoyl-[acp] + Lipoyl-carrier protein E2 <=> [Lipoyl-carrier protein E2]-N6-octanoyl-L-lysine + Acyl-carrier protein (R12427, EC 2.3.1.181). Catalysed by lipoyl(octanoyl) transferase: lipB (BTL_3340).
2) [Lipoyl-carrier protein E2]-N6-octanoyl-L-lysine <=> Enzyme N6-(dihydrolipoyl)lysine. [Lipoyl-carrier protein E2]-N6-octanoyl-L-lysine + [Fe-S] cluster scaffold protein carrying a [4Fe-4S]2+ cluster + 2 S-Adenosyl-L-methionine + 2 Reduced [2Fe-2S] ferredoxin + 8 H+ <=> Enzyme N6-(dihydrolipoyl)lysine + [Fe-S] cluster scaffold protein + 2 Hydrogen sulfide + 4 Fe2+ + 2 L-Methionine + 2 5'-Deoxyadenosine + 2 Oxidized [2Fe-2S] ferredoxin (R12423, EC 2.8.1.8). Catalysed by lipoyl synthase: lipA (BTL_3339).
3) From the substrate of step 1: Octanoyl-[acp] <=> [Glycine cleavage system H]-N6-octanoyl-L-lysine. Octanoyl-[acp] + Glycine cleavage system H <=> [Glycine cleavage system H]-N6-octanoyl-L-lysine + Acyl-carrier protein (R12428, EC 2.3.1.181). Catalysed by lipoyl(octanoyl) transferase: lipB.
4) [Glycine cleavage system H]-N6-octanoyl-L-lysine <=> Dihydrolipoylprotein. [Glycine cleavage system H]-N6-octanoyl-L-lysine + [Fe-S] cluster scaffold protein carrying a [4Fe-4S]2+ cluster + 2 S-Adenosyl-L-methionine + 2 Reduced [2Fe-2S] ferredoxin + 8 H+ <=> Dihydrolipoylprotein + [Fe-S] cluster scaffold protein + 2 Hydrogen sulfide + 4 Fe2+ + 2 L-Methionine + 2 5'-Deoxyadenosine + 2 Oxidized [2Fe-2S] ferredoxin (R12424, EC 2.8.1.8). Catalysed by lipoyl synthase: lipA.

## Hydroxyproline degradation, trans-4-hydroxy-L-proline => 2-oxoglutarate (module M00948, complete in this genome)
1) Hydroxyproline <=> cis-4-Hydroxy-D-proline (R03296, EC 5.1.1.8). Catalysed by 4-hydroxyproline epimerase: BTL_4823.
2) cis-4-Hydroxy-D-proline <=> 1-Pyrroline-4-hydroxy-2-carboxylate. cis-4-Hydroxy-D-proline + Acceptor <=> 1-Pyrroline-4-hydroxy-2-carboxylate + Reduced acceptor (R11428, EC 1.5.99.-). Catalysed by D-hydroxyproline dehydrogenase subunit beta: BTL_4822; D-hydroxyproline dehydrogenase subunit alpha: BTL_4820; D-hydroxyproline dehydrogenase subunit gamma: BTL_4821.
3) 1-Pyrroline-4-hydroxy-2-carboxylate <=> 2,5-Dioxopentanoate. 1-Pyrroline-4-hydroxy-2-carboxylate + H2O <=> 2,5-Dioxopentanoate + Ammonia (R02280, EC 3.5.4.22). Catalysed by 1-pyrroline-4-hydroxy-2-carboxylate deaminase: BTL_4824.
4) 2,5-Dioxopentanoate <=> 2-Oxoglutarate. 2,5-Dioxopentanoate + NADP+ + H2O <=> 2-Oxoglutarate + NADPH + H+ (R00264, EC 1.2.1.26, 1.2.1.3). Catalysed by aldehyde dehydrogenase (NAD+): BTL_1946, BTL_2816; 2,5-dioxopentanoate dehydrogenase: BTL_189, BTL_4393, BTL_4826, BTL_5159.

## Guanine ribonucleotide degradation, GMP => Urate (module M00959, complete in this genome)
1) GMP <=> Guanosine. GMP + H2O <=> Guanosine + Orthophosphate (R01227, EC 3.1.3.5). Catalysed by 5'/3'-nucleotidase: surE.
2) Guanosine <=> Guanine. Guanosine + Orthophosphate <=> Guanine + alpha-D-Ribose 1-phosphate (R02147, EC 2.4.2.1). Catalysed by purine-nucleoside/S-methyl-5'-thioadenosine phosphorylase / adenosine deaminase: BTL_1929.
3) Guanine <=> Xanthine. Guanine + H2O <=> Xanthine + Ammonia (R01676, EC 3.5.4.3). Catalysed by guanine deaminase: guaD (BTL_1289).
4) Xanthine <=> Urate. Reaction R02103 (xdhA, xdhB), as in step 7 of module M00958.

## Thiamine salvage pathway, HMP/HET => TMP (module M00899, complete in this genome)
1) 5-(2-Hydroxyethyl)-4-methylthiazole <=> 4-Methyl-5-(2-phosphooxyethyl)thiazole. ATP + 5-(2-Hydroxyethyl)-4-methylthiazole <=> ADP + 4-Methyl-5-(2-phosphooxyethyl)thiazole (R04448, EC 2.7.1.50). Catalysed by hydroxyethylthiazole kinase: BTL_4005.
2) New starting compound: 4-Amino-5-hydroxymethyl-2-methylpyrimidine <=> 4-Amino-2-methyl-5-(phosphooxymethyl)pyrimidine. ATP + 4-Amino-5-hydroxymethyl-2-methylpyrimidine <=> ADP + 4-Amino-2-methyl-5-(phosphooxymethyl)pyrimidine (R03471, EC 2.7.1.49). Catalysed by hydroxymethylpyrimidine/phosphomethylpyrimidine kinase: BTL_1132, thiD (BTL_1690), thiD (BTL_4039).
3) 4-Amino-2-methyl-5-(phosphooxymethyl)pyrimidine <=> 4-Amino-5-hydroxymethyl-2-methylpyrimidine diphosphate. ATP + 4-Amino-2-methyl-5-(phosphooxymethyl)pyrimidine <=> ADP + 4-Amino-5-hydroxymethyl-2-methylpyrimidine diphosphate (R04509, EC 2.7.4.7). Catalysed by hydroxymethylpyrimidine/phosphomethylpyrimidine kinase: BTL_1132, thiD.
4) 4-Amino-5-hydroxymethyl-2-methylpyrimidine diphosphate + 4-Methyl-5-(2-phosphooxyethyl)thiazole <=> Thiamin monophosphate. 4-Amino-5-hydroxymethyl-2-methylpyrimidine diphosphate + 4-Methyl-5-(2-phosphooxyethyl)thiazole <=> Diphosphate + Thiamin monophosphate (R03223, EC 2.5.1.3). Catalysed by thiamine-phosphate pyrophosphorylase: thiE (BTL_642).

## UDP-MurNAc biosynthesis, anhMurNAc => UDP-MurNAc (module M00996, complete in this genome)
1) 1,6-Anhydro-N-acetyl-beta-muramate <=> N-Acetylmuramic acid 6-phosphate. ATP + 1,6-Anhydro-N-acetyl-beta-muramate + H2O <=> ADP + N-Acetylmuramic acid 6-phosphate (R12755, EC 2.7.1.170). Catalysed by anhydro-N-acetylmuramic acid kinase: anmK (BTL_933).
2) N-Acetylmuramic acid 6-phosphate <=> N-Acetylmuramate. N-Acetylmuramic acid 6-phosphate + H2O <=> N-Acetylmuramate + Orthophosphate (R11785, EC 3.1.3.105). Catalysed by N-acetyl-D-muramate 6-phosphate phosphatase: gph (BTL_1322).
3) N-Acetylmuramate <=> N-Acetylmuramic acid alpha-1-phosphate. N-Acetylmuramate + ATP <=> N-Acetylmuramic acid alpha-1-phosphate + ADP (R11024, EC 2.7.1.221). Catalysed by N-acetylmuramate 1-kinase: BTL_3126.
4) N-Acetylmuramic acid alpha-1-phosphate <=> UDP-N-acetylmuramate. N-Acetylmuramic acid alpha-1-phosphate + UTP <=> UDP-N-acetylmuramate + Diphosphate (R11025, EC 2.7.7.99). Catalysed by N-acetyl-alpha-D-muramate 1-phosphate uridylyltransferase: BTL_3127.

## Serine biosynthesis, glycerate-3P => serine (module M00020, complete in this genome)
1) 3-Phospho-D-glycerate <=> 3-Phosphonooxypyruvate. 3-Phospho-D-glycerate + NAD+ <=> 3-Phosphonooxypyruvate + NADH + H+ (R01513, EC 1.1.1.95). Catalysed by D-3-phosphoglycerate dehydrogenase / 2-oxoglutarate reductase: BTL_251, BTL_2531, BTL_3777.
2) 3-Phosphonooxypyruvate <=> O-Phospho-L-serine. O-Phospho-L-serine + 2-Oxoglutarate <=> 3-Phosphonooxypyruvate + L-Glutamate (R04173, EC 2.6.1.52). Catalysed by phosphoserine aminotransferase: serC (BTL_1327), serC (BTL_1651).
3) O-Phospho-L-serine <=> L-Serine. O-Phospho-L-serine + H2O <=> L-Serine + Orthophosphate (R00582, EC 3.1.3.3). Catalysed by phosphoserine phosphatase: serB (BTL_1939), BTL_5260.

## Phenylalanine biosynthesis, chorismate => phenylpyruvate => phenylalanine (module M00024, complete in this genome)
1) Chorismate <=> Prephenate (R01715, EC 5.4.99.5). Catalysed by chorismate mutase: BTL_1273; chorismate mutase / prephenate dehydratase: pheA (BTL_1328).
2) Prephenate <=> Phenylpyruvate. Prephenate <=> Phenylpyruvate + H2O + CO2 (R01373, EC 4.2.1.51, 4.2.1.91). Catalysed by cyclohexadienyl dehydratase: pheC (BTL_408); chorismate mutase / prephenate dehydratase: pheA.
3) Phenylpyruvate <=> L-Phenylalanine. L-Phenylalanine + 2-Oxoglutarate <=> Phenylpyruvate + L-Glutamate (R00694, EC 2.6.1.57, 2.6.1.9). Catalysed by histidinol-phosphate aminotransferase: hisC; aromatic-amino-acid transaminase: tyrB, BTL_4786.

## Proline biosynthesis, glutamate => proline (module M00015, complete in this genome)
1) L-Glutamate <=> L-Glutamyl 5-phosphate. ATP + L-Glutamate <=> ADP + L-Glutamyl 5-phosphate (R00239, EC 2.7.2.11). Catalysed by glutamate 5-kinase: proB (BTL_841).
2) L-Glutamyl 5-phosphate <=> L-Glutamate 5-semialdehyde. L-Glutamate 5-semialdehyde + Orthophosphate + NADP+ <=> L-Glutamyl 5-phosphate + NADPH + H+ (R03313, EC 1.2.1.41). Catalysed by glutamate-5-semialdehyde dehydrogenase: proA (BTL_908).
3) L-Glutamate 5-semialdehyde <=> (S)-1-Pyrroline-5-carboxylate. L-Glutamate 5-semialdehyde <=> (S)-1-Pyrroline-5-carboxylate + H2O (R03314). Non-enzymatic.
4) (S)-1-Pyrroline-5-carboxylate <=> L-Proline. L-Proline + NADP+ <=> (S)-1-Pyrroline-5-carboxylate + NADPH + H+ (R01251, EC 1.5.1.2). Catalysed by pyrroline-5-carboxylate reductase: proC (BTL_979).

## Acylglycerol degradation (module M00098, complete in this genome)
1) Triacylglycerol <=> 1,2-Diacyl-sn-glycerol. Triacylglycerol + H2O <=> 1,2-Diacyl-sn-glycerol + Fatty acid (R02250, EC 3.1.1.3). Catalysed by triacylglycerol lipase: lip (BTL_3432), lip (BTL_5086).
2) 1,2-Diacyl-sn-glycerol <=> 1-Acylglycerol. 1,2-Diacyl-sn-glycerol + H2O <=> 1-Acylglycerol + Fatty acid (R02687, EC 3.1.1.3). Catalysed by triacylglycerol lipase: lip.
3) 1-Acylglycerol <=> Glycerol. 1-Acylglycerol + H2O <=> Glycerol + Fatty acid (R01351, EC 3.1.1.23). Catalysed by acylglycerol lipase: BTL_1342.

## UDP-Glc biosynthesis, Glc => UDP-Glc (module M00549, complete in this genome)
1) alpha-D-Glucose <=> alpha-D-Glucose 6-phosphate. Reaction R01786 (glk), as in step 1 of module M00001.
2) alpha-D-Glucose 6-phosphate <=> D-Glucose 1-phosphate. D-Glucose 1-phosphate <=> alpha-D-Glucose 6-phosphate (R00959, EC 5.4.2.2). Catalysed by phosphomannomutase / phosphoglucomutase: BTL_1162.
3) D-Glucose 1-phosphate <=> UDP-glucose. UTP + D-Glucose 1-phosphate <=> Diphosphate + UDP-glucose (R00289, EC 2.7.7.9). Catalysed by UTP--glucose-1-phosphate uridylyltransferase: galU (BTL_1055), galU (BTL_2303), galU (BTL_3489).

## Betaine biosynthesis, choline => betaine (module M00555, complete in this genome)
1) Choline <=> Betaine aldehyde. Choline + Acceptor <=> Betaine aldehyde + Reduced acceptor (R01025, EC 1.1.99.1). Catalysed by choline dehydrogenase: betA (BTL_3803).
2) Betaine aldehyde <=> Betaine. Betaine aldehyde + NAD+ + H2O <=> Betaine + NADH + 2 H+ (R02565, EC 1.2.1.8). Catalysed by betaine-aldehyde dehydrogenase: betB (BTL_3804), BTL_4918. Alternatively: Betaine aldehyde + NADP+ + H2O <=> Betaine + NADPH + 2 H+ (R02566, EC 1.2.1.8). Catalysed by betaine-aldehyde dehydrogenase: betB, BTL_4918.

## Assimilatory nitrate reduction, nitrate => ammonia (module M00531, complete in this genome)
1) Nitrate <=> Nitrite. Nitrite + Acceptor + H2O <=> Nitrate + Reduced acceptor (R00798, EC 1.7.99.-). Catalysed by nitrate reductase / nitrite oxidoreductase, alpha subunit: BTL_1559, BTL_3978; nitrate reductase / nitrite oxidoreductase, beta subunit: narH (BTL_1558), narH (BTL_3979); assimilatory nitrate reductase catalytic subunit: BTL_3262; nitrate reductase gamma subunit: narI (BTL_1556), narI (BTL_3981).
2) Nitrite <=> Ammonia. Ammonia + 3 NAD+ + 2 H2O <=> Nitrite + 3 NADH + 3 H+ (R00787, EC 1.7.1.15, 1.7.1.4). Catalysed by nitrite reductase (NADH) large subunit: nirB (BTL_3895); nitrite reductase (NADH) small subunit: nirD (BTL_3896); nitrite reductase [NAD(P)H] small subunit: nirD (BTL_3261); nitrite reductase [NAD(P)H] large subunit: nirB (BTL_3260). Alternatively: Ammonia + 3 NADP+ + 2 H2O <=> Nitrite + 3 NADPH + 3 H+ (R00789, EC 1.7.1.4). Catalysed by nitrite reductase [NAD(P)H] small subunit: nirD; nitrite reductase [NAD(P)H] large subunit: nirB.

## Phosphatidylcholine (PC) biosynthesis, PE => PC (module M00091, complete in this genome)
1) Phosphatidylethanolamine <=> Phosphatidyl-N-methylethanolamine. S-Adenosyl-L-methionine + Phosphatidylethanolamine <=> S-Adenosyl-L-homocysteine + Phosphatidyl-N-methylethanolamine (R02056, EC 2.1.1.17). Catalysed by phosphatidylethanolamine/phosphatidyl-N-methylethanolamine N-methyltransferase: BTL_1305.
2) Phosphatidyl-N-methylethanolamine <=> Phosphatidyl-N-dimethylethanolamine. S-Adenosyl-L-methionine + Phosphatidyl-N-methylethanolamine <=> S-Adenosyl-L-homocysteine + Phosphatidyl-N-dimethylethanolamine (R03424, EC 2.1.1.71). Catalysed by phosphatidylethanolamine/phosphatidyl-N-methylethanolamine N-methyltransferase: BTL_1305.
3) Phosphatidyl-N-dimethylethanolamine <=> Phosphatidylcholine. S-Adenosyl-L-methionine + Phosphatidyl-N-dimethylethanolamine <=> S-Adenosyl-L-homocysteine + Phosphatidylcholine (R01320, EC 2.1.1.71). Catalysed by phosphatidylethanolamine/phosphatidyl-N-methylethanolamine N-methyltransferase: BTL_1305.

## Phosphatidylethanolamine (PE) biosynthesis, PA => PS => PE (module M00093, complete in this genome)
1) Phosphatidate <=> CDP-diacylglycerol. CTP + Phosphatidate <=> Diphosphate + CDP-diacylglycerol (R01799, EC 2.7.7.41). Catalysed by phosphatidate cytidylyltransferase: BTL_1717.
2) CDP-diacylglycerol <=> Phosphatidylserine. CDP-diacylglycerol + L-Serine <=> CMP + Phosphatidylserine (R01800, EC 2.7.8.8). Catalysed by CDP-diacylglycerol---serine O-phosphatidyltransferase: pssA (BTL_2589).
3) Phosphatidylserine <=> Phosphatidylethanolamine. Phosphatidylserine <=> Phosphatidylethanolamine + CO2 (R02055, EC 4.1.1.65). Catalysed by phosphatidylserine decarboxylase: BTL_2590.

## Arginine biosynthesis, ornithine => arginine (module M00844, complete in this genome)
1) Carbamoyl phosphate + L-Ornithine <=> L-Citrulline. Carbamoyl phosphate + L-Ornithine <=> Orthophosphate + L-Citrulline (R01398, EC 2.1.3.3). Catalysed by ornithine carbamoyltransferase: argF (BTL_2064), argF (BTL_2969).
2) L-Citrulline + L-Aspartate <=> N-(L-Arginino)succinate. ATP + L-Citrulline + L-Aspartate <=> AMP + Diphosphate + N-(L-Arginino)succinate (R01954, EC 6.3.4.5). Catalysed by argininosuccinate synthase: argG (BTL_90).
3) N-(L-Arginino)succinate <=> L-Arginine + Fumarate. N-(L-Arginino)succinate <=> Fumarate + L-Arginine (R01086, EC 4.3.2.1). Catalysed by argininosuccinate lyase: BTL_1656, argH (BTL_2829).

## GDP-Man biosynthesis, Fru-6P => GDP-Man (module M01000, complete in this genome)
1) D-Fructose 6-phosphate <=> D-Mannose 6-phosphate. D-Mannose 6-phosphate <=> D-Fructose 6-phosphate (R00772, EC 5.3.1.8). Catalysed by mannose-1-phosphate guanylyltransferase / mannose-6-phosphate isomerase: BTL_1015, BTL_3177, BTL_5662.
2) D-Mannose 6-phosphate <=> D-Mannose 1-phosphate (R01818, EC 5.4.2.8). Catalysed by phosphomannomutase / phosphoglucomutase: BTL_1162.
3) D-Mannose 1-phosphate <=> GDP-mannose. GTP + D-Mannose 1-phosphate <=> Diphosphate + GDP-mannose (R00885, EC 2.7.7.13). Catalysed by mannose-1-phosphate guanylyltransferase / mannose-6-phosphate isomerase: BTL_1015, BTL_3177, BTL_5662.

## GDP-6-deoxy-Tal biosynthesis, GDP-Man => GDP-6-deoxy-Tal (module M01019, complete in this genome)
1) GDP-mannose <=> GDP-4-dehydro-6-deoxy-D-mannose. GDP-mannose <=> GDP-4-dehydro-6-deoxy-D-mannose + H2O (R00888, EC 4.2.1.47). Catalysed by GDPmannose 4,6-dehydratase: gmd (BTL_1022), gmd (BTL_3482).
2) GDP-4-dehydro-6-deoxy-D-mannose <=> GDP-6-deoxy-D-talose. GDP-6-deoxy-D-talose + NAD+ <=> GDP-4-dehydro-6-deoxy-D-mannose + NADH + H+ (R03396, EC 1.1.1.135). Catalysed by GDP-6-deoxy-D-talose 4-dehydrogenase: BTL_1023, BTL_3480. Alternatively: GDP-6-deoxy-D-talose + NADP+ <=> GDP-4-dehydro-6-deoxy-D-mannose + NADPH + H+ (R03398, EC 1.1.1.135). Catalysed by GDP-6-deoxy-D-talose 4-dehydrogenase: BTL_1023, BTL_3480.

## Glutathione biosynthesis, glutamate => glutathione (module M00118, complete in this genome)
1) L-Glutamate <=> gamma-L-Glutamyl-L-cysteine. ATP + L-Glutamate + L-Cysteine <=> ADP + Orthophosphate + gamma-L-Glutamyl-L-cysteine (R00894, EC 6.3.2.2). Catalysed by glutamate---cysteine ligase: gshA (BTL_261), gshA (BTL_3316); glutamate---cysteine ligase / carboxylate-amine ligase: ybdK (BTL_368).
2) gamma-L-Glutamyl-L-cysteine <=> Glutathione. ATP + gamma-L-Glutamyl-L-cysteine + Glycine <=> ADP + Orthophosphate + Glutathione (R00497, EC 6.3.2.3). Catalysed by glutathione synthase: gshB (BTL_3315).

## Anthranilate degradation, anthranilate => catechol (module M00637, complete in this genome)
1) Anthranilate <=> Catechol. Anthranilate + Oxygen + NADH + H+ <=> Catechol + Ammonia + CO2 + NAD+ (R00823, EC 1.14.12.1). Catalysed by anthranilate 1,2-dioxygenase large subunit: BTL_5597; anthranilate 1,2-dioxygenase small subunit: BTL_5598; anthranilate 1,2-dioxygenase ferredoxin component: ndoA (BTL_5599); anthranilate 1,2-dioxygenase ferredoxin reductase component: BTL_5600. Alternatively: Anthranilate + Oxygen + NADPH + H+ <=> Catechol + Ammonia + CO2 + NADP+ (R00825, EC 1.14.12.1). Catalysed by anthranilate 1,2-dioxygenase large subunit: BTL_5597; anthranilate 1,2-dioxygenase small subunit: BTL_5598; anthranilate 1,2-dioxygenase ferredoxin component: ndoA; anthranilate 1,2-dioxygenase ferredoxin reductase component: BTL_5600.

## Phosphate acetyltransferase-acetate kinase pathway, acetyl-CoA => acetate (module M00579, complete in this genome)
1) Acetyl-CoA <=> Acetyl phosphate. Acetyl-CoA + Orthophosphate <=> CoA + Acetyl phosphate (R00230, EC 2.3.1.8). Catalysed by phosphate acetyltransferase: BTL_5530.
2) Acetyl phosphate <=> Acetate. ATP + Acetate <=> ADP + Acetyl phosphate (R00315, EC 2.7.2.1). Catalysed by acetate kinase: ackA (BTL_5529).

## Proline degradation, proline => glutamate (module M00970, complete in this genome)
1) L-Proline <=> (S)-1-Pyrroline-5-carboxylate. L-Proline + Quinone <=> (S)-1-Pyrroline-5-carboxylate + Hydroquinone (R01253, EC 1.5.5.2). Catalysed by proline dehydrogenase: BTL_1058; RHH-type transcriptional regulator, proline utilization regulon repressor / proline dehydrogenase / delta 1-pyrroline-5-carboxylate dehydrogenase: BTL_412.
2) (S)-1-Pyrroline-5-carboxylate <=> L-Glutamate 5-semialdehyde. L-Glutamate 5-semialdehyde <=> (S)-1-Pyrroline-5-carboxylate + H2O (R03314). Non-enzymatic.
3) L-Glutamate 5-semialdehyde <=> L-Glutamate. L-Glutamate 5-semialdehyde + NADP+ + H2O <=> L-Glutamate + NADPH + H+ (R13148, EC 1.2.1.88). Catalysed by RHH-type transcriptional regulator, proline utilization regulon repressor / proline dehydrogenase / delta 1-pyrroline-5-carboxylate dehydrogenase: BTL_412.

## Cobalamin biosynthesis, anaerobic, uroporphyrinogen III => sirohydrochlorin => cobyrinate a,c-diamide (module M00924, partly present)
1) Uroporphyrinogen III <=> Precorrin 2. 2 S-Adenosyl-L-methionine + Uroporphyrinogen III <=> 2 S-Adenosyl-L-homocysteine + Precorrin 2 (R03194, EC 2.1.1.107). Catalysed by uroporphyrin-III C-methyltransferase: cobA (BTL_2873), cobA (BTL_3892); uroporphyrinogen III methyltransferase / synthase: BTL_2820.
2) Precorrin 2 <=> Sirohydrochlorin. Reaction R03947. No gene is listed for this step.
3) Sirohydrochlorin <=> Cobalt-sirohydrochlorin. Sirohydrochlorin + Cobalt ion <=> Cobalt-sirohydrochlorin + 2 H+ (R05807, EC 4.99.1.3). Catalysed by sirohydrochlorin cobaltochelatase: BTL_2872.
4) Cobalt-sirohydrochlorin <=> Cobalt-factor III. Cobalt-sirohydrochlorin + S-Adenosyl-L-methionine <=> Cobalt-factor III + S-Adenosyl-L-homocysteine (R05808, EC 2.1.1.151). Catalysed by precorrin-2/cobalt-factor-2 C20-methyltransferase: cobI (BTL_2079).
5) Cobalt-factor III <=> Cobalt-precorrin 4. S-Adenosyl-L-methionine + Cobalt-factor III + Reduced acceptor <=> S-Adenosyl-L-homocysteine + Cobalt-precorrin 4 + Acceptor (R11580, EC 2.1.1.272). Catalysed by cobalt-precorrin 5A hydrolase / cobalt-factor III methyltransferase / precorrin-3B C17-methyltransferase: cobJ (BTL_2080).
6) Cobalt-precorrin 4 <=> Cobalt-precorrin 5A. Cobalt-precorrin 4 + S-Adenosyl-L-methionine <=> Cobalt-precorrin 5A + S-Adenosyl-L-homocysteine (R05810, EC 2.1.1.271). Catalysed by precorrin-4/cobalt-precorrin-4 C11-methyltransferase: cobM (BTL_2073).
7) Cobalt-precorrin 5A <=> Cobalt-precorrin 5B. Cobalt-precorrin 5A + H2O <=> Cobalt-precorrin 5B + Acetaldehyde (R07772, EC 3.7.1.12). Catalysed by cobalt-precorrin 5A hydrolase: BTL_2090; cobalt-precorrin 5A hydrolase / cobalt-factor III methyltransferase / precorrin-3B C17-methyltransferase: cobJ.
8) Cobalt-precorrin 5B <=> Cobalt-precorrin 6. Cobalt-precorrin 5B + S-Adenosyl-L-methionine <=> Cobalt-precorrin 6 + S-Adenosyl-L-homocysteine (R07773, EC 2.1.1.195). Catalysed by cobalt-precorrin-5B (C1)-methyltransferase: cbiD (BTL_2075).
9) Cobalt-precorrin 6 <=> Cobalt-dihydro-precorrin 6. Cobalt-precorrin 6 + NADH + H+ <=> Cobalt-dihydro-precorrin 6 + NAD+ (R05812, EC 1.3.1.106). Catalysed by precorrin-6A/cobalt-precorrin-6A reductase: BTL_2074.
10) Cobalt-dihydro-precorrin 6 <=> Cobalt-precorrin 7. Cobalt-dihydro-precorrin 6 + S-Adenosyl-L-methionine <=> Cobalt-precorrin 7 + S-Adenosyl-L-homocysteine + CO2 (R07774, EC 2.1.1.196). Catalysed by precorrin-6B C5,15-methyltransferase / cobalt-precorrin-6B C5,C15-methyltransferase: cbiT (BTL_2076).
11) Cobalt-precorrin 7 <=> Cobalt-precorrin 8. Cobalt-precorrin 7 + S-Adenosyl-L-methionine <=> Cobalt-precorrin 8 + S-Adenosyl-L-homocysteine (R07775, EC 2.1.1.289). Catalysed by precorrin-6B C5,15-methyltransferase / cobalt-precorrin-6B C5,C15-methyltransferase: cbiT.
12) Cobalt-precorrin 8 <=> Cobyrinate (R05814, EC 5.4.99.60). Catalysed by precorrin-8X/cobalt-precorrin-8 methylmutase: BTL_2078.
13) Cobyrinate <=> Cob(II)yrinate a,c diamide. Cobyrinate + 2 L-Glutamine + 2 ATP + 2 H2O <=> Cob(II)yrinate a,c diamide + 2 L-Glutamate + 2 ADP + 2 Orthophosphate (R05815, EC 6.3.5.11). Catalysed by cobyrinic acid a,c-diamide synthase: BTL_2092.

## Cobalamin biosynthesis, aerobic, uroporphyrinogen III => precorrin 2 => cobyrinate a,c-diamide (module M00925, partly present)
1) Uroporphyrinogen III <=> Precorrin 2. Reaction R03194 (cobA, BTL_2820), as in step 1 of module M00924.
2) Precorrin 2 <=> Precorrin 3A. S-Adenosyl-L-methionine + Precorrin 2 <=> S-Adenosyl-L-homocysteine + Precorrin 3A + H+ (R03948, EC 2.1.1.130). Catalysed by precorrin-2/cobalt-factor-2 C20-methyltransferase: cobI.
3) Precorrin 3A <=> Precorrin 3B. Precorrin 3A + Oxygen + NADH + H+ <=> Precorrin 3B + NAD+ + H2O (R05217, EC 1.14.13.83). Catalysed by precorrin-3B synthase: cobG (BTL_2077).
4) Precorrin 3B <=> Precorrin 4. S-Adenosyl-L-methionine + Precorrin 3B <=> S-Adenosyl-L-homocysteine + Precorrin 4 (R05180, EC 2.1.1.131). Catalysed by cobalt-precorrin 5A hydrolase / cobalt-factor III methyltransferase / precorrin-3B C17-methyltransferase: cobJ.
5) Precorrin 4 <=> Precorrin 5. S-Adenosyl-L-methionine + Precorrin 4 <=> S-Adenosyl-L-homocysteine + Precorrin 5 (R05181, EC 2.1.1.133). Catalysed by precorrin-4/cobalt-precorrin-4 C11-methyltransferase: cobM.
6) Precorrin 5 <=> Precorrin 6X. Reaction R05219. No gene is listed for this step.
7) Precorrin 6X <=> Precorrin 6Y. Precorrin 6Y + NADP+ <=> Precorrin 6X + NADPH + H+ (R05150, EC 1.3.1.54). Catalysed by precorrin-6A/cobalt-precorrin-6A reductase: BTL_2074.
8) Precorrin 6Y <=> Precorrin 8X. 2 S-Adenosyl-L-methionine + Precorrin 6Y <=> 2 S-Adenosyl-L-homocysteine + Precorrin 8X + CO2 (R05149, EC 2.1.1.132). Catalysed by precorrin-6B C5,15-methyltransferase / cobalt-precorrin-6B C5,C15-methyltransferase: cbiT.
9) Precorrin 8X <=> Hydrogenobyrinate (R05177, EC 5.4.99.61). Catalysed by precorrin-8X/cobalt-precorrin-8 methylmutase: BTL_2078.
10) Hydrogenobyrinate <=> Hydrogenobyrinate a,c diamide. Hydrogenobyrinate + 2 L-Glutamine + 2 ATP + 2 H2O <=> Hydrogenobyrinate a,c diamide + 2 Orthophosphate + 2 L-Glutamate + 2 ADP (R05224, EC 6.3.5.9). Catalysed by cobyrinic acid a,c-diamide synthase: BTL_2092.
11) Hydrogenobyrinate a,c diamide <=> Cob(II)yrinate a,c diamide. Hydrogenobyrinate a,c diamide + Cobalt ion + ATP + H2O <=> Cob(II)yrinate a,c diamide + Orthophosphate + ADP + H+ (R05227, EC 6.6.1.2). Catalysed by cobaltochelatase CobN: cobN (BTL_2086).

## KDO2-lipid A biosynthesis, Raetz pathway, LpxL-LpxM type (module M00060, partly present)
1) UDP-N-acetyl-alpha-D-glucosamine <=> UDP-3-O-(3-hydroxytetradecanoyl)-N-acetylglucosamine. (3R)-3-Hydroxytetradecanoyl-[acyl-carrier protein] + UDP-N-acetyl-alpha-D-glucosamine <=> Acyl-carrier protein + UDP-3-O-(3-hydroxytetradecanoyl)-N-acetylglucosamine (R04567, EC 2.3.1.129). Catalysed by UDP-N-acetylglucosamine acyltransferase: lpxA (BTL_1724).
2) UDP-3-O-(3-hydroxytetradecanoyl)-N-acetylglucosamine <=> UDP-3-O-(3-hydroxytetradecanoyl)-D-glucosamine. UDP-3-O-(3-hydroxytetradecanoyl)-N-acetylglucosamine + H2O <=> UDP-3-O-(3-hydroxytetradecanoyl)-D-glucosamine + Acetate (R04587, EC 3.5.1.108). Catalysed by UDP-3-O-[3-hydroxymyristoyl] N-acetylglucosamine deacetylase: BTL_1033, lpxC (BTL_797).
3) UDP-3-O-(3-hydroxytetradecanoyl)-D-glucosamine <=> UDP-2,3-bis(3-hydroxytetradecanoyl)glucosamine. UDP-3-O-(3-hydroxytetradecanoyl)-D-glucosamine + (3R)-3-Hydroxytetradecanoyl-[acyl-carrier protein] <=> UDP-2,3-bis(3-hydroxytetradecanoyl)glucosamine + Acyl-carrier protein (R04550, EC 2.3.1.191). Catalysed by UDP-3-O-[3-hydroxymyristoyl] glucosamine N-acyltransferase: lpxD (BTL_1722).
4) UDP-2,3-bis(3-hydroxytetradecanoyl)glucosamine <=> Lipid X. UDP-2,3-bis(3-hydroxytetradecanoyl)glucosamine + H2O <=> UMP + Lipid X (R04549, EC 3.6.1.54). Catalysed by UDP-2,3-diacylglucosamine hydrolase: lpxH (BTL_1622).
5) UDP-2,3-bis(3-hydroxytetradecanoyl)glucosamine + Lipid X <=> Lipid A disaccharide. UDP-2,3-bis(3-hydroxytetradecanoyl)glucosamine + Lipid X <=> UDP + Lipid A disaccharide (R04606, EC 2.4.1.182). Catalysed by lipid-A-disaccharide synthase: lpxB (BTL_1725).
6) Lipid A disaccharide <=> 2,3,2'3'-Tetrakis(3-hydroxytetradecanoyl)-D-glucosaminyl-1,6-beta-D-glucosamine 1,4'-bisphosphate. ATP + Lipid A disaccharide <=> ADP + 2,3,2'3'-Tetrakis(3-hydroxytetradecanoyl)-D-glucosaminyl-1,6-beta-D-glucosamine 1,4'-bisphosphate (R04657, EC 2.7.1.130). Catalysed by tetraacyldisaccharide 4'-kinase: lpxK (BTL_2960).
7) 2,3,2'3'-Tetrakis(3-hydroxytetradecanoyl)-D-glucosaminyl-1,6-beta-D-glucosamine 1,4'-bisphosphate <=> 3-Deoxy-D-manno-octulosonyl-lipid IV(A). 2,3,2'3'-Tetrakis(3-hydroxytetradecanoyl)-D-glucosaminyl-1,6-beta-D-glucosamine 1,4'-bisphosphate + CMP-3-deoxy-D-manno-octulosonate <=> 3-Deoxy-D-manno-octulosonyl-lipid IV(A) + CMP (R04658, EC 2.4.99.12). Catalysed by 3-deoxy-D-manno-octulosonic-acid transferase: BTL_1165.
8) 3-Deoxy-D-manno-octulosonyl-lipid IV(A) <=> KDO2-lipid IVA. 3-Deoxy-D-manno-octulosonyl-lipid IV(A) + CMP-3-deoxy-D-manno-octulosonate <=> KDO2-lipid IVA + CMP (R05074, EC 2.4.99.13). Catalysed by 3-deoxy-D-manno-octulosonic-acid transferase: BTL_1165.
9) KDO2-lipid IVA <=> Lauroyl-KDO2-lipid IV(A). Dodecanoyl-[acyl-carrier protein] + KDO2-lipid IVA <=> Lauroyl-KDO2-lipid IV(A) + Acyl-carrier protein (R05146, EC 2.3.1.241). Catalysed by Kdo2-lipid IVA lauroyltransferase/acyltransferase: BTL_202.
10) Lauroyl-KDO2-lipid IV(A) <=> KDO2-lipid A. Reaction R05075. No gene is listed for this step.

## Methionine biosynthesis, aspartate => homoserine => methionine (module M00017, partly present)
1) L-Aspartate <=> 4-Phospho-L-aspartate. Reaction R00480 (BTL_1630), as in step 1 of module M00016.
2) 4-Phospho-L-aspartate <=> L-Aspartate 4-semialdehyde. Reaction R02291 (asd), as in step 2 of module M00016.
3) L-Aspartate 4-semialdehyde <=> L-Homoserine. Reaction R01773 (BTL_1873), as in step 3 of module M00018. Alternatively: Reaction R01775 (BTL_1873), as in step 3 of module M00018.
4) L-Homoserine <=> O-Succinyl-L-homoserine. Succinyl-CoA + L-Homoserine <=> CoA + O-Succinyl-L-homoserine (R01777, EC 2.3.1.46). Catalysed by homoserine O-acetyltransferase/O-succinyltransferase: metX (BTL_217).
5) O-Succinyl-L-homoserine <=> L-Cystathionine. Reaction R03260. No gene is listed for this step.
6) From the product of step 3: L-Homoserine <=> O-Phospho-L-homoserine. Reaction R01771 (thrB), as in step 4 of module M00018.
7) O-Phospho-L-homoserine <=> L-Cystathionine. Reaction R13363. No gene is listed for this step.
8) L-Cystathionine <=> L-Homocysteine. L-Cystathionine + H2O <=> L-Homocysteine + Ammonia + Pyruvate (R01286, EC 4.4.1.13). Catalysed by cysteine-S-conjugate beta-lyase: metC (BTL_1938).
9) L-Homocysteine <=> L-Methionine. 5-Methyltetrahydrofolate + L-Homocysteine <=> Tetrahydrofolate + L-Methionine (R00946, EC 2.1.1.13). Catalysed by 5-methyltetrahydrofolate--homocysteine methyltransferase: metH (BTL_1), BTL_3367. Alternatively: 5-Methyltetrahydropteroyltri-L-glutamate + L-Homocysteine <=> Tetrahydropteroyltri-L-glutamate + L-Methionine (R04405, EC 2.1.1.14). Catalysed by 5-methyltetrahydropteroyltriglutamate--homocysteine methyltransferase: metE (BTL_1284).

## Reductive citrate cycle (Arnon-Buchanan cycle) (module M00173, partly present)
1) Acetyl-CoA <=> Pyruvate. Reaction R01196 or R10866. No gene is listed for this step.
2) Pyruvate <=> Phosphoenolpyruvate. ATP + Pyruvate + H2O <=> AMP + Phosphoenolpyruvate + Orthophosphate (R00199, EC 2.7.9.2). Catalysed by pyruvate, water dikinase: ppsA (BTL_1731).
3) Phosphoenolpyruvate <=> Oxaloacetate. Orthophosphate + Oxaloacetate <=> H2O + Phosphoenolpyruvate + CO2 (R00345, EC 4.1.1.31). Catalysed by phosphoenolpyruvate carboxylase: BTL_2822.
4) Oxaloacetate <=> (S)-Malate. Reaction R00342 (mdh), as in step 10 of module M00009.
5) (S)-Malate <=> Fumarate. Reaction R01082 (BTL_4769, fumC), as in step 9 of module M00009.
6) Fumarate <=> Succinate. Reaction R02164 (sdhA, BTL_3455, BTL_5477, sdhC, sdhD), as in step 8 of module M00009.
7) Succinate <=> Succinyl-CoA. Reaction R00405 (sucD, sucC), as in step 7 of module M00009.
8) Succinyl-CoA <=> 2-Oxoglutarate. Reaction R01197. No gene is listed for this step.
9) 2-Oxoglutarate <=> Isocitrate. Reaction R00267 (icd), as in step 3 of module M00009.
10) Isocitrate <=> cis-Aconitate. Reaction R01900 (acnA), as in step 2 of module M00009.
11) cis-Aconitate <=> Citrate. Reaction R01325 (acnA), as in step 2 of module M00009.
12) Citrate <=> (3S)-Citryl-CoA. Reaction R01322. No gene is listed for this step.
13) (3S)-Citryl-CoA <=> Oxaloacetate + Acetyl-CoA. Reaction R00354. No gene is listed for this step.

## Pimeloyl-ACP biosynthesis, BioC-BioH pathway, malonyl-ACP => pimeloyl-ACP (module M00572, partly present)
1) Malonyl-[acyl-carrier protein] <=> Malonyl-[acp] methyl ester. S-Adenosyl-L-methionine + Malonyl-[acyl-carrier protein] <=> S-Adenosyl-L-homocysteine + Malonyl-[acp] methyl ester (R09543, EC 2.1.1.197). Catalysed by malonyl-CoA O-methyltransferase: BTL_3301.
2) Malonyl-[acp] methyl ester <=> 3-Ketoglutaryl-[acp] methyl ester. Malonyl-[acp] methyl ester + Malonyl-[acyl-carrier protein] <=> 3-Ketoglutaryl-[acp] methyl ester + CO2 + Acyl-carrier protein (R10115, EC 2.3.1.179). Catalysed by 3-oxoacyl-[acyl-carrier-protein] synthase II: fabF.
3) 3-Ketoglutaryl-[acp] methyl ester <=> 3-Hydroxyglutaryl-[acp] methyl ester. 3-Ketoglutaryl-[acp] methyl ester + NADPH + H+ <=> 3-Hydroxyglutaryl-[acp] methyl ester + NADP+ (R10116, EC 1.1.1.100). Catalysed by 3-oxoacyl-[acyl-carrier protein] reductase: fabG, BTL_2623, BTL_2817, BTL_3879, BTL_4302, BTL_5437.
4) 3-Hydroxyglutaryl-[acp] methyl ester <=> Enoylglutaryl-[acp] methyl ester. 3-Hydroxyglutaryl-[acp] methyl ester <=> Enoylglutaryl-[acp] methyl ester + H2O (R10117, EC 4.2.1.59). Catalysed by 3-hydroxyacyl-[acyl-carrier-protein] dehydratase: fabZ.
5) Enoylglutaryl-[acp] methyl ester <=> Glutaryl-[acp] methyl ester. Enoylglutaryl-[acp] methyl ester + NADPH + H+ <=> Glutaryl-[acp] methyl ester + NADP+ (R10118, EC 1.3.1.10). Catalysed by enoyl-[acyl-carrier protein] reductase I: fabI, BTL_4459.
6) Glutaryl-[acp] methyl ester <=> 3-Ketopimeloyl-[acp] methyl ester. Glutaryl-[acp] methyl ester + Malonyl-[acyl-carrier protein] <=> 3-Ketopimeloyl-[acp] methyl ester + CO2 + Acyl-carrier protein (R10119, EC 2.3.1.179). Catalysed by 3-oxoacyl-[acyl-carrier-protein] synthase II: fabF.
7) 3-Ketopimeloyl-[acp] methyl ester <=> 3-Hydroxypimeloyl-[acp] methyl ester. 3-Ketopimeloyl-[acp] methyl ester + NADPH + H+ <=> 3-Hydroxypimeloyl-[acp] methyl ester + NADP+ (R10120, EC 1.1.1.100). Catalysed by 3-oxoacyl-[acyl-carrier protein] reductase: fabG, BTL_2623, BTL_2817, BTL_3879, BTL_4302, BTL_5437.
8) 3-Hydroxypimeloyl-[acp] methyl ester <=> Enoylpimeloyl-[acp] methyl ester. 3-Hydroxypimeloyl-[acp] methyl ester <=> Enoylpimeloyl-[acp] methyl ester + H2O (R10121, EC 4.2.1.59). Catalysed by 3-hydroxyacyl-[acyl-carrier-protein] dehydratase: fabZ.
9) Enoylpimeloyl-[acp] methyl ester <=> Pimeloyl-[acyl-carrier protein] methyl ester. Enoylpimeloyl-[acp] methyl ester + NADPH + H+ <=> Pimeloyl-[acyl-carrier protein] methyl ester + NADP+ (R10122, EC 1.3.1.10). Catalysed by enoyl-[acyl-carrier protein] reductase I: fabI, BTL_4459.
10) Pimeloyl-[acyl-carrier protein] methyl ester <=> Pimeloyl-[acyl-carrier protein]. Reaction R09725. No gene is listed for this step.

## Riboflavin biosynthesis, plants and bacteria, GTP => riboflavin/FMN/FAD (module M00125, partly present)
1) GTP <=> 2,5-Diamino-6-(5-phospho-D-ribosylamino)pyrimidin-4(3H)-one. GTP + 4 H2O <=> Formate + 2,5-Diamino-6-(5-phospho-D-ribosylamino)pyrimidin-4(3H)-one + 2 Orthophosphate (R00425, EC 3.5.4.25). Catalysed by GTP cyclohydrolase II: BTL_4019, ribA (BTL_4280); 3,4-dihydroxy 2-butanone 4-phosphate synthase / GTP cyclohydrolase II: ribB (BTL_1210).
